Citric Acid Cycle in an organism or community that the file does not name
Subsystem of SRR9222406.asm1 (Gibbons-Lab/2021_microbiome_course_data), a genome-scale metabolic model of an organism or community that the file does not name. It holds 15 reactions and 21 genes.
The model file names no subsystems; reactions are grouped by the subsystem or pathway that their identifiers have in BiGG, VMH, KEGG or MetaCyc, so a group may be only a fragment of its pathway.

reaction | equation | compartment | EC | gene rule | PMID
FRD | FADH2 + Fumarate => FAD + Succinate | cytosol | 1.3.5.1 | k141_761_55 | -
SUCOAS: Succinyl-CoA synthetase (ADP-forming) | ATP + CoA + Succinate <=> ADP + Phosphate + Succinyl-CoA | cytosol | 6.2.1.5 | k141_478_359 | -
FRD2: Fumarate reductase | Fumarate + Menaquinol 8 => Menaquinone 8 + Succinate | cytosol | - | k141_243_41 or k141_761_55 | -
FRD3: Fumarate reductase | 2-Demethylmenaquinol 8 + Fumarate => 2-Demethylmenaquinone 8 + Succinate | cytosol | 1.3.99.1 | k141_761_55 | -
FUM: Fumarase | Fumarate + H2O <=> L-Malate | cytosol | 4.2.1.2 | k141_696_30 or k141_93_12 | -
MDH: Malate dehydrogenase | L-Malate + NAD+ <=> H+ + NADH + Oxaloacetate | cytosol | 1.1.1.299, 1.1.1.37 | k141_503_35 or k141_750_34 | -
CS: Citrate synthase | Acetyl-CoA + H2O + Oxaloacetate => Citrate + CoA + H+ | cytosol | 2.3.3.1, 2.3.3.16, 2.3.3.3 | k141_432_278 | -
ACONT: Aconitate hydratase | Citrate <=> Isocitrate | cytosol | 4.2.1.3 | k141_432_276 or (k141_478_5 and k141_478_6) | -
ACONTb: Aconitase (half-reaction B, Isocitrate hydro-lyase) | Cis-Aconitate + H2O <=> Isocitrate | cytosol | 4.2.1.3 | k141_432_276 | -
ICDHyr: Isocitrate dehydrogenase (NADP) | Isocitrate + NADP+ <=> 2-Oxoglutarate + CO2 + NADPH | cytosol | 1.1.1.42 | k141_432_277 | -
AKGDH: 2-Oxogluterate dehydrogenase | 2-Oxoglutarate + CoA + NAD+ => CO2 + NADH + Succinyl-CoA | cytosol | 1.2.1.52, 1.2.4.2, 1.8.1.4, 2.3.1.61 | k141_182_8 or k141_694_66 or (k141_182_7 and k141_182_8) or (k141_182_7 and k141_694_26) or (k141_182_8 and k141_694_66) or (k141_182_8 and k141_694_68) | -
KGD2: MNXR84838 | 2-Oxoglutarate + CoA + 2 Oxidized ferredoxin => CO2 + 2 Reduced ferredoxin + H+ + Succinyl-CoA | cytosol | - | k141_696_72 and k141_696_73 | -
OXGDC: 2 oxoglutarate decarboxylase | 2-Oxoglutarate + H+ => CO2 + Succinic semialdehyde | cytosol | 4.1.1.71 | k141_101_90 or k141_686_10 | -
ACONTa: Aconitase (half-reaction A, Citrate hydro-lyase) | Citrate <=> Cis-Aconitate + H2O | cytosol | 4.2.1.3 | k141_432_276 | -
SUCD1: Succinate dehydrogenase | FADH2 + Fumarate => FAD + Succinate | cytosol | 1.3.5.1 | k141_243_41 or k141_761_55 | -